phaeogem Ectocarpus sp3 FEMALE: protein ubiquitination
Organism: Ectocarpus
7 reactions and 345 genes.

reaction | equation | compartment | EC | gene rule | PMID
RXN-15556 | an [E1 ubiquitin-activating enzyme]-S-ubiquitinyl-L-cysteine + an [E2 ubiquitin-conjugating enzyme]-L-cysteine => an [E1 ubiquitin-activating enzyme]-L-cysteine + an [E2 ubiquitin-conjugating enzyme]-S-ubiquitinyl-L-cysteine | cytosol | - | (Ecto_sp3_F_contig3192_9270_1) or (Ecto_sp3_F_contig25_7537_1) or (Ecto_sp3_F_contig2862_8503_1) or (Ecto_sp3_F_contig1377_2786_1) or (Ecto_sp3_F_contig17788_4970_1) or (Ecto_sp3_F_contig11111_986_1) or (Ecto_sp3_F_contig599_13938_1) or (Ecto_sp3_F_contig4322_11334_1) or (Ecto_sp3_F_contig19712_5808_1) or (Ecto_sp3_F_contig825_16453_1) or (Ecto_sp3_F_contig5777_13659_1) or (Ecto_sp3_F_contig2774_8289_1) or (Ecto_sp3_F_contig18014_5089_1) or (Ecto_sp3_F_contig5802_13705_1) or (Ecto_sp3_F_contig13360_2550_1) or (Ecto_sp3_F_contig662_14684_1) or (Ecto_sp3_F_contig13737_2767_1) or (Ecto_sp3_F_contig2156_6475_1) or (Ecto_sp3_F_contig14456_3222_1) or (Ecto_sp3_F_contig9191_17346_1) or (Ecto_sp3_F_contig57_13544_1) or (Ecto_sp3_F_contig26084_7850_1) or (Ecto_sp3_F_contig4832_12227_1) or (Ecto_sp3_F_contig15874_4035_1) or (Ecto_sp3_F_contig8878_17045_1) or (Ecto_sp3_F_contig3046_8953_1) or (Ecto_sp3_F_contig1420_3084_1) or (Ecto_sp3_F_contig35043_9901_1) or (Ecto_sp3_F_contig8878_17045_1 and Ecto_sp3_F_contig13737_2767_1) or (Ecto_sp3_F_contig20371_6061_1) or (Ecto_sp3_F_contig2158_6485_1 and Ecto_sp3_F_contig3696_10248_1) or (Ecto_sp3_F_contig18592_5347_1) or (Ecto_sp3_F_contig18437_5288_1) or (Ecto_sp3_F_contig1604_4129_1) or (Ecto_sp3_F_contig3070_8995_1) or (Ecto_sp3_F_contig62_14218_1) or (Ecto_sp3_F_contig13156_2413_1) or (Ecto_sp3_F_contig4854_12264_1) or (Ecto_sp3_F_contig32607_9421_1) or (Ecto_sp3_F_contig9036_17210_1) or (Ecto_sp3_F_contig18014_5089_1 and Ecto_sp3_F_contig35043_9901_1) or (Ecto_sp3_F_contig32607_9421_1 and Ecto_sp3_F_contig5332_12992_1) or (Ecto_sp3_F_contig6123_14127_1 and Ecto_sp3_F_contig42528_11213_1) or (Ecto_sp3_F_contig12872_2235_1) or (Ecto_sp3_F_contig23506_7105_1) or (Ecto_sp3_F_contig1528_3689_1) | -
RXN-15559 | an [E2 ubiquitin-conjugating enzyme]-S-ubiquitinyl-L-cysteine + a [HECT-type E3 ubiquitin transferase]-L-cysteine => an [E2 ubiquitin-conjugating enzyme]-L-cysteine + a [HECT-type E3 ubiquitin transferase]-S-ubiquitinyl-L-cysteine | cytosol | - | (Ecto_sp3_F_contig3004_8870_1) or (Ecto_sp3_F_contig6186_14200_1 and Ecto_sp3_F_contig4282_11259_1) or (Ecto_sp3_F_contig4910_12345_1) or (Ecto_sp3_F_contig5864_13781_1) or (Ecto_sp3_F_contig7210_15341_1) or (Ecto_sp3_F_contig1316_2417_1) or (Ecto_sp3_F_contig6605_14675_1) or (Ecto_sp3_F_contig2851_8475_1) or (Ecto_sp3_F_contig18628_5364_1) or (Ecto_sp3_F_contig3311_9519_1) or (Ecto_sp3_F_contig3069_8986_1) or (Ecto_sp3_F_contig27655_8270_1) or (Ecto_sp3_F_contig13774_2789_1) or (Ecto_sp3_F_contig5791_13685_1) or (Ecto_sp3_F_contig14585_3298_1) or (Ecto_sp3_F_contig6605_14676_1) or (Ecto_sp3_F_contig1697_4592_1) or (Ecto_sp3_F_contig5741_13604_1) or (Ecto_sp3_F_contig6605_14673_1) or (Ecto_sp3_F_contig1827_5209_1) or (Ecto_sp3_F_contig1548_3816_1) or (Ecto_sp3_F_contig169_4566_1) or (Ecto_sp3_F_contig6605_14674_1) or (Ecto_sp3_F_contig2653_7964_1) or (Ecto_sp3_F_contig2623_7893_1) or (Ecto_sp3_F_contig9700_17779_1) or (Ecto_sp3_F_contig16708_4480_1) or (Ecto_sp3_F_contig13643_2722_1) or (Ecto_sp3_F_contig2307_6990_1) or (Ecto_sp3_F_contig7731_15885_1) or (Ecto_sp3_F_contig17859_5000_1) or (Ecto_sp3_F_contig6186_14200_1) or (Ecto_sp3_F_contig6593_14648_1) or (Ecto_sp3_F_contig4724_12027_1) or (Ecto_sp3_F_contig808_16258_1) or (Ecto_sp3_F_contig8625_16806_1) or (Ecto_sp3_F_contig16639_4446_1) or (Ecto_sp3_F_contig135_2638_1) or (Ecto_sp3_F_contig10872_790_1) or (Ecto_sp3_F_contig466_11908_1) or (Ecto_sp3_F_contig30352_8933_1 and Ecto_sp3_F_contig15965_4071_1) or (Ecto_sp3_F_contig10527_535_1) or (Ecto_sp3_F_contig59_13827_1) or (Ecto_sp3_F_contig10128_214_1) or (Ecto_sp3_F_contig3804_10441_1) or (Ecto_sp3_F_contig17859_5000_1 and Ecto_sp3_F_contig16783_4515_1) or (Ecto_sp3_F_contig228_6894_1) or (Ecto_sp3_F_contig3804_10441_1 and Ecto_sp3_F_contig6605_14674_1 and Ecto_sp3_F_contig9700_17779_1 and Ecto_sp3_F_contig6605_14675_1 and Ecto_sp3_F_contig6605_14673_1 and Ecto_sp3_F_contig27655_8270_1 and Ecto_sp3_F_contig3804_10442_1 and Ecto_sp3_F_contig2851_8475_1 and Ecto_sp3_F_contig6605_14676_1) or (Ecto_sp3_F_contig14300_3135_1 and Ecto_sp3_F_contig10527_535_1 and Ecto_sp3_F_contig12275_1829_1) or (Ecto_sp3_F_contig5864_13781_1 and Ecto_sp3_F_contig30338_8927_1) or (Ecto_sp3_F_contig1640_4315_1) or (Ecto_sp3_F_contig6605_14674_1 and Ecto_sp3_F_contig6605_14675_1 and Ecto_sp3_F_contig6605_14673_1 and Ecto_sp3_F_contig27655_8270_1 and Ecto_sp3_F_contig6605_14676_1) or (Ecto_sp3_F_contig4282_11259_1) or (Ecto_sp3_F_contig15965_4071_1) or (Ecto_sp3_F_contig20371_6061_1) or (Ecto_sp3_F_contig12951_2282_1) or (Ecto_sp3_F_contig30352_8933_1) or (Ecto_sp3_F_contig14300_3135_1) or (Ecto_sp3_F_contig1123_1080_1) or (Ecto_sp3_F_contig16783_4515_1) or (Ecto_sp3_F_contig3804_10442_1) or (Ecto_sp3_F_contig15497_3825_1) or (Ecto_sp3_F_contig30338_8927_1) or (Ecto_sp3_F_contig21030_6303_1 and Ecto_sp3_F_contig15227_3658_1 and Ecto_sp3_F_contig18440_5293_1) or (Ecto_sp3_F_contig27340_8165_1 and Ecto_sp3_F_contig2307_6990_1) or (Ecto_sp3_F_contig4724_12027_1 and Ecto_sp3_F_contig12951_2282_1) or (Ecto_sp3_F_contig25881_7778_1) or (Ecto_sp3_F_contig4406_11471_1) or (Ecto_sp3_F_contig424_11190_1) or (Ecto_sp3_F_contig542_13120_1) or (Ecto_sp3_F_contig6968_15058_1) or (Ecto_sp3_F_contig288_8545_1) or (Ecto_sp3_F_contig14300_3135_1 and Ecto_sp3_F_contig10527_535_1) or (Ecto_sp3_F_contig17303_4753_1) or (Ecto_sp3_F_contig9119_17290_1) or (Ecto_sp3_F_contig269_8054_1) or (Ecto_sp3_F_contig1446_3224_1) or (Ecto_sp3_F_contig18440_5293_1) or (Ecto_sp3_F_contig1203_1655_1) or (Ecto_sp3_F_contig24570_7417_1) or (Ecto_sp3_F_contig3834_10497_1) or (Ecto_sp3_F_contig233_7057_1) or (Ecto_sp3_F_contig8386_16569_1 and Ecto_sp3_F_contig2790_8325_1 and Ecto_sp3_F_contig7801_15950_1) or (Ecto_sp3_F_contig64_14452_1) | -
RXN-15560 | a [HECT-type E3 ubiquitin transferase]-S-ubiquitinyl-L-cysteine + a [protein]-L-lysine => a [HECT-type E3 ubiquitin transferase]-L-cysteine + a [protein]-N6-monoubiquitinyl-L-lysine + H+ | cytosol | - | (Ecto_sp3_F_contig16639_4446_1) or (Ecto_sp3_F_contig7731_15885_1) or (Ecto_sp3_F_contig424_11190_1) or (Ecto_sp3_F_contig3311_9519_1) or (Ecto_sp3_F_contig5791_13685_1) or (Ecto_sp3_F_contig1827_5209_1) or (Ecto_sp3_F_contig1123_1080_1) or (Ecto_sp3_F_contig5864_13781_1 and Ecto_sp3_F_contig30338_8927_1) or (Ecto_sp3_F_contig135_2638_1) or (Ecto_sp3_F_contig808_16258_1) or (Ecto_sp3_F_contig13643_2722_1) or (Ecto_sp3_F_contig2307_6990_1) or (Ecto_sp3_F_contig17859_5000_1 and Ecto_sp3_F_contig16783_4515_1) or (Ecto_sp3_F_contig7210_15341_1) or (Ecto_sp3_F_contig13774_2789_1) or (Ecto_sp3_F_contig1697_4592_1) or (Ecto_sp3_F_contig16708_4480_1) or (Ecto_sp3_F_contig10128_214_1) or (Ecto_sp3_F_contig3804_10441_1) or (Ecto_sp3_F_contig1548_3816_1) or (Ecto_sp3_F_contig4282_11259_1) or (Ecto_sp3_F_contig10527_535_1) or (Ecto_sp3_F_contig169_4566_1) or (Ecto_sp3_F_contig21030_6303_1 and Ecto_sp3_F_contig15227_3658_1 and Ecto_sp3_F_contig18440_5293_1) or (Ecto_sp3_F_contig20371_6061_1) or (Ecto_sp3_F_contig1316_2417_1) or (Ecto_sp3_F_contig3804_10442_1) or (Ecto_sp3_F_contig542_13120_1) or (Ecto_sp3_F_contig2653_7964_1) or (Ecto_sp3_F_contig3004_8870_1) or (Ecto_sp3_F_contig4910_12345_1) or (Ecto_sp3_F_contig10872_790_1) or (Ecto_sp3_F_contig6605_14674_1) or (Ecto_sp3_F_contig5864_13781_1) or (Ecto_sp3_F_contig30352_8933_1) or (Ecto_sp3_F_contig6968_15058_1) or (Ecto_sp3_F_contig288_8545_1) or (Ecto_sp3_F_contig14300_3135_1 and Ecto_sp3_F_contig10527_535_1) or (Ecto_sp3_F_contig228_6894_1) or (Ecto_sp3_F_contig17303_4753_1) or (Ecto_sp3_F_contig9119_17290_1) or (Ecto_sp3_F_contig269_8054_1) or (Ecto_sp3_F_contig4406_11471_1) or (Ecto_sp3_F_contig1446_3224_1) or (Ecto_sp3_F_contig6593_14648_1) or (Ecto_sp3_F_contig18440_5293_1) or (Ecto_sp3_F_contig1203_1655_1) or (Ecto_sp3_F_contig24570_7417_1) or (Ecto_sp3_F_contig3834_10497_1) or (Ecto_sp3_F_contig4724_12027_1) or (Ecto_sp3_F_contig27340_8165_1 and Ecto_sp3_F_contig2307_6990_1) or (Ecto_sp3_F_contig466_11908_1) or (Ecto_sp3_F_contig18628_5364_1) or (Ecto_sp3_F_contig6186_14200_1 and Ecto_sp3_F_contig4282_11259_1) or (Ecto_sp3_F_contig5741_13604_1) or (Ecto_sp3_F_contig14300_3135_1) or (Ecto_sp3_F_contig233_7057_1) or (Ecto_sp3_F_contig8386_16569_1 and Ecto_sp3_F_contig2790_8325_1 and Ecto_sp3_F_contig7801_15950_1) or (Ecto_sp3_F_contig6605_14675_1) or (Ecto_sp3_F_contig2851_8475_1) or (Ecto_sp3_F_contig3069_8986_1) or (Ecto_sp3_F_contig27655_8270_1) or (Ecto_sp3_F_contig14585_3298_1) or (Ecto_sp3_F_contig6605_14676_1) or (Ecto_sp3_F_contig6605_14673_1) or (Ecto_sp3_F_contig2623_7893_1) or (Ecto_sp3_F_contig9700_17779_1) or (Ecto_sp3_F_contig17859_5000_1) or (Ecto_sp3_F_contig6186_14200_1) or (Ecto_sp3_F_contig8625_16806_1) or (Ecto_sp3_F_contig30352_8933_1 and Ecto_sp3_F_contig15965_4071_1) or (Ecto_sp3_F_contig59_13827_1) or (Ecto_sp3_F_contig3804_10441_1 and Ecto_sp3_F_contig6605_14674_1 and Ecto_sp3_F_contig9700_17779_1 and Ecto_sp3_F_contig6605_14675_1 and Ecto_sp3_F_contig6605_14673_1 and Ecto_sp3_F_contig27655_8270_1 and Ecto_sp3_F_contig3804_10442_1 and Ecto_sp3_F_contig2851_8475_1 and Ecto_sp3_F_contig6605_14676_1) or (Ecto_sp3_F_contig14300_3135_1 and Ecto_sp3_F_contig10527_535_1 and Ecto_sp3_F_contig12275_1829_1) or (Ecto_sp3_F_contig1640_4315_1) or (Ecto_sp3_F_contig6605_14674_1 and Ecto_sp3_F_contig6605_14675_1 and Ecto_sp3_F_contig6605_14673_1 and Ecto_sp3_F_contig27655_8270_1 and Ecto_sp3_F_contig6605_14676_1) or (Ecto_sp3_F_contig15965_4071_1) or (Ecto_sp3_F_contig12951_2282_1) or (Ecto_sp3_F_contig16783_4515_1) or (Ecto_sp3_F_contig15497_3825_1) or (Ecto_sp3_F_contig30338_8927_1) or (Ecto_sp3_F_contig4724_12027_1 and Ecto_sp3_F_contig12951_2282_1) or (Ecto_sp3_F_contig25881_7778_1) or (Ecto_sp3_F_contig64_14452_1) | -
RXN-15561 | an [E2 ubiquitin-conjugating enzyme]-S-ubiquitinyl-L-cysteine + a [protein]-L-lysine => an [E2 ubiquitin-conjugating enzyme]-L-cysteine + a [protein]-N6-monoubiquitinyl-L-lysine + H+ | cytosol | - | (Ecto_sp3_F_contig193_5634_1) or (Ecto_sp3_F_contig4193_11119_1) or (Ecto_sp3_F_contig2046_6096_1) or (Ecto_sp3_F_contig11769_1463_1) or (Ecto_sp3_F_contig16299_4258_1) or (Ecto_sp3_F_contig16547_4395_1) or (Ecto_sp3_F_contig7869_16023_1) or (Ecto_sp3_F_contig4590_11777_1) or (Ecto_sp3_F_contig12957_2286_1) or (Ecto_sp3_F_contig24745_7461_1) or (Ecto_sp3_F_contig5396_13090_1) or (Ecto_sp3_F_contig1460_3305_1) or (Ecto_sp3_F_contig5865_13783_1) or (Ecto_sp3_F_contig10358_392_1) or (Ecto_sp3_F_contig1830_5228_1 and Ecto_sp3_F_contig11968_1603_1) or (Ecto_sp3_F_contig177_4935_1) or (Ecto_sp3_F_contig5681_13516_1) or (Ecto_sp3_F_contig7434_15584_1) or (Ecto_sp3_F_contig8076_16254_1) or (Ecto_sp3_F_contig1206_1674_1) or (Ecto_sp3_F_contig64_14451_1) or (Ecto_sp3_F_contig14219_3092_1) or (Ecto_sp3_F_contig239_7209_1) or (Ecto_sp3_F_contig7238_15364_1) or (Ecto_sp3_F_contig6142_14147_1) or (Ecto_sp3_F_contig7142_15243_1) or (Ecto_sp3_F_contig803_16207_1) or (Ecto_sp3_F_contig4975_12452_1) or (Ecto_sp3_F_contig755_15706_1) or (Ecto_sp3_F_contig20036_5952_1) or (Ecto_sp3_F_contig19847_5857_1) or (Ecto_sp3_F_contig12224_1791_1) or (Ecto_sp3_F_contig966_17747_1) or (Ecto_sp3_F_contig11983_1616_1) or (Ecto_sp3_F_contig5535_13293_1) or (Ecto_sp3_F_contig3598_10063_1) or (Ecto_sp3_F_contig1830_5228_1) or (Ecto_sp3_F_contig1917_5577_1) or (Ecto_sp3_F_contig22_6627_1) or (Ecto_sp3_F_contig10524_532_1) or (Ecto_sp3_F_contig841_16601_1) or (Ecto_sp3_F_contig6570_14630_1) or (Ecto_sp3_F_contig7766_15911_1) or (Ecto_sp3_F_contig3760_10365_1) or (Ecto_sp3_F_contig49_12325_1) or (Ecto_sp3_F_contig6906_14999_1) or (Ecto_sp3_F_contig805_16226_1) or (Ecto_sp3_F_contig7487_15630_1) or (Ecto_sp3_F_contig15478_3815_1 and Ecto_sp3_F_contig12404_1919_1) or (Ecto_sp3_F_contig10506_512_1) or (Ecto_sp3_F_contig10955_849_1) or (Ecto_sp3_F_contig14112_3035_1) or (Ecto_sp3_F_contig6906_14998_1) or (Ecto_sp3_F_contig7246_15372_1) or (Ecto_sp3_F_contig9553_17653_1) or (Ecto_sp3_F_contig21137_6340_1) or (Ecto_sp3_F_contig5150_12721_1) or (Ecto_sp3_F_contig1583_4012_1) or (Ecto_sp3_F_contig7205_15332_1) or (Ecto_sp3_F_contig4324_11338_1) or (Ecto_sp3_F_contig530_12944_1) or (Ecto_sp3_F_contig12096_1699_1) or (Ecto_sp3_F_contig535_13021_1) or (Ecto_sp3_F_contig1885_5442_1) or (Ecto_sp3_F_contig4252_11212_1) or (Ecto_sp3_F_contig7677_15836_1) or (Ecto_sp3_F_contig19955_5906_1) or (Ecto_sp3_F_contig4032_10835_1) or (Ecto_sp3_F_contig16507_4374_1) or (Ecto_sp3_F_contig5096_12632_1) or (Ecto_sp3_F_contig9951_17970_1) or (Ecto_sp3_F_contig9322_17455_1) or (Ecto_sp3_F_contig36700_10209_1) or (Ecto_sp3_F_contig14139_3049_1) or (Ecto_sp3_F_contig1477_3391_1) or (Ecto_sp3_F_contig1024_303_1) or (Ecto_sp3_F_contig5404_13100_1) or (Ecto_sp3_F_contig15469_3814_1) or (Ecto_sp3_F_contig2742_8197_1) or (Ecto_sp3_F_contig4842_12246_1) or (Ecto_sp3_F_contig1078_725_1) or (Ecto_sp3_F_contig207_6179_1) or (Ecto_sp3_F_contig10508_513_1) or (Ecto_sp3_F_contig19734_5818_1) or (Ecto_sp3_F_contig619_14206_1) or (Ecto_sp3_F_contig7546_15701_1) or (Ecto_sp3_F_contig12025_1649_1) or (Ecto_sp3_F_contig5004_12497_1) or (Ecto_sp3_F_contig48191_12201_1) or (Ecto_sp3_F_contig204_6070_1) or (Ecto_sp3_F_contig12935_2273_1) or (Ecto_sp3_F_contig17237_4725_1) or (Ecto_sp3_F_contig1496_3503_1) or (Ecto_sp3_F_contig6621_14686_1 and Ecto_sp3_F_contig28159_8389_1) or (Ecto_sp3_F_contig115_1270_1) or (Ecto_sp3_F_contig1_4_1) or (Ecto_sp3_F_contig7069_15162_1) or (Ecto_sp3_F_contig7883_16040_1) or (Ecto_sp3_F_contig3641_10154_1) or (Ecto_sp3_F_contig9242_17384_1) or (Ecto_sp3_F_contig17089_4659_1) or (Ecto_sp3_F_contig7108_15207_1) or (Ecto_sp3_F_contig38076_10448_1) or (Ecto_sp3_F_contig1496_3503_1 and Ecto_sp3_F_contig14699_3356_1) or (Ecto_sp3_F_contig41673_11080_1) or (Ecto_sp3_F_contig16966_4590_1) or (Ecto_sp3_F_contig17_4608_1) or (Ecto_sp3_F_contig7213_15342_1) or (Ecto_sp3_F_contig5010_12507_1) or (Ecto_sp3_F_contig5186_12782_1) or (Ecto_sp3_F_contig8061_16243_1) or (Ecto_sp3_F_contig9037_17211_1) or (Ecto_sp3_F_contig7376_15510_1) or (Ecto_sp3_F_contig1911_5554_1) or (Ecto_sp3_F_contig6906_14998_1 and Ecto_sp3_F_contig6906_14999_1) or (Ecto_sp3_F_contig2113_6338_1) or (Ecto_sp3_F_contig18578_5344_1) or (Ecto_sp3_F_contig1830_5227_1) or (Ecto_sp3_F_contig7487_15630_1 and Ecto_sp3_F_contig12025_1649_1) or (Ecto_sp3_F_contig16191_4210_1) or (Ecto_sp3_F_contig7376_15511_1) or (Ecto_sp3_F_contig21195_6356_1) or (Ecto_sp3_F_contig6506_14568_1) or (Ecto_sp3_F_contig20640_6161_1) or (Ecto_sp3_F_contig4456_11557_1 and Ecto_sp3_F_contig8426_16614_1) or (Ecto_sp3_F_contig6621_14686_1) or (Ecto_sp3_F_contig313_9120_1) or (Ecto_sp3_F_contig25126_7576_1) or (Ecto_sp3_F_contig407_10905_1) or (Ecto_sp3_F_contig7759_15902_1 and Ecto_sp3_F_contig1477_3391_1) or (Ecto_sp3_F_contig8549_16740_1) or (Ecto_sp3_F_contig4322_11335_1) or (Ecto_sp3_F_contig8753_16928_1) or (Ecto_sp3_F_contig462_11843_1) or (Ecto_sp3_F_contig101_186_1) or (Ecto_sp3_F_contig9530_17628_1) or (Ecto_sp3_F_contig5171_12757_1 and Ecto_sp3_F_contig12880_2244_1 and Ecto_sp3_F_contig8891_17061_1) or (Ecto_sp3_F_contig9553_17653_1 and Ecto_sp3_F_contig10506_512_1 and Ecto_sp3_F_contig4975_12452_1) or (Ecto_sp3_F_contig4086_10931_1) or (Ecto_sp3_F_contig3078_9011_1) or (Ecto_sp3_F_contig10336_376_1) or (Ecto_sp3_F_contig16328_4278_1) or (Ecto_sp3_F_contig2054_6123_1) or (Ecto_sp3_F_contig6968_15058_1) or (Ecto_sp3_F_contig6757_14835_1) or (Ecto_sp3_F_contig6220_14251_1) or (Ecto_sp3_F_contig24745_7461_1 and Ecto_sp3_F_contig24690_7449_1) or (Ecto_sp3_F_contig7257_15386_1) or (Ecto_sp3_F_contig1964_5776_1 and Ecto_sp3_F_contig1917_5577_1 and Ecto_sp3_F_contig4842_12246_1) or (Ecto_sp3_F_contig477_12110_1 and Ecto_sp3_F_contig19734_5818_1) or (Ecto_sp3_F_contig3155_9183_1) or (Ecto_sp3_F_contig17843_4995_1 and Ecto_sp3_F_contig7434_15584_1) or (Ecto_sp3_F_contig1830_5226_1) or (Ecto_sp3_F_contig44363_11521_1 and Ecto_sp3_F_contig1024_303_1 and Ecto_sp3_F_contig28159_8389_1 and Ecto_sp3_F_contig6621_14686_1 and Ecto_sp3_F_contig3733_10323_1) or (Ecto_sp3_F_contig10927_828_1 and Ecto_sp3_F_contig5556_13316_1) or (Ecto_sp3_F_contig755_15706_1 and Ecto_sp3_F_contig535_13021_1) or (Ecto_sp3_F_contig1964_5776_1) or (Ecto_sp3_F_contig24917_7505_1 and Ecto_sp3_F_contig17237_4725_1) or (Ecto_sp3_F_contig1698_4594_1) or (Ecto_sp3_F_contig1024_303_1 and Ecto_sp3_F_contig6621_14686_1 and Ecto_sp3_F_contig28159_8389_1 and Ecto_sp3_F_contig3733_10323_1) or (Ecto_sp3_F_contig7585_15739_1) or (Ecto_sp3_F_contig4932_12377_1) or (Ecto_sp3_F_contig11514_1282_1) or (Ecto_sp3_F_contig4363_11403_1) or (Ecto_sp3_F_contig12224_1791_1 and Ecto_sp3_F_contig7869_16023_1) or (Ecto_sp3_F_contig7262_15393_1 and Ecto_sp3_F_contig10982_871_1 and Ecto_sp3_F_contig10435_460_1 and Ecto_sp3_F_contig9301_17430_1 and Ecto_sp3_F_contig6499_14555_1) or (Ecto_sp3_F_contig7585_15739_1 and Ecto_sp3_F_contig12096_1699_1 and Ecto_sp3_F_contig14708_3362_1) or (Ecto_sp3_F_contig17089_4659_1 and Ecto_sp3_F_contig36700_10209_1 and Ecto_sp3_F_contig530_12944_1) or (Ecto_sp3_F_contig14431_3208_1 and Ecto_sp3_F_contig14112_3035_1) or (Ecto_sp3_F_contig1640_4315_1) or (Ecto_sp3_F_contig10451_468_1) or (Ecto_sp3_F_contig10927_828_1) or (Ecto_sp3_F_contig11973_1610_1) or (Ecto_sp3_F_contig9550_17650_1) or (Ecto_sp3_F_contig17843_4995_1) or (Ecto_sp3_F_contig1188_1538_1) or (Ecto_sp3_F_contig6621_14686_1 and Ecto_sp3_F_contig28159_8389_1 and Ecto_sp3_F_contig3733_10323_1) or (Ecto_sp3_F_contig13285_2503_1) or (Ecto_sp3_F_contig536_13034_1) or (Ecto_sp3_F_contig11282_1116_1) or (Ecto_sp3_F_contig11769_1462_1) or (Ecto_sp3_F_contig14699_3356_1) or (Ecto_sp3_F_contig4456_11557_1) or (Ecto_sp3_F_contig24917_7505_1) or (Ecto_sp3_F_contig1021_282_1) or (Ecto_sp3_F_contig2009_5970_1) or (Ecto_sp3_F_contig31_9050_1) or (Ecto_sp3_F_contig9308_17437_1) or (Ecto_sp3_F_contig2549_7676_1) or (Ecto_sp3_F_contig3139_9144_1) or (Ecto_sp3_F_contig14431_3208_1) or (Ecto_sp3_F_contig1515_3614_1) or (Ecto_sp3_F_contig2013_5975_1) or (Ecto_sp3_F_contig2207_6656_1) or (Ecto_sp3_F_contig5535_13293_1 and Ecto_sp3_F_contig14139_3049_1 and Ecto_sp3_F_contig16507_4374_1 and Ecto_sp3_F_contig3139_9144_1) or (Ecto_sp3_F_contig12096_1699_1 and Ecto_sp3_F_contig14708_3362_1) or (Ecto_sp3_F_contig12619_2076_1) or (Ecto_sp3_F_contig12550_2026_1) or (Ecto_sp3_F_contig4090_10943_1) or (Ecto_sp3_F_contig1281_2205_1) or (Ecto_sp3_F_contig2753_8229_1) or (Ecto_sp3_F_contig5556_13316_1) or (Ecto_sp3_F_contig6212_14235_1) or (Ecto_sp3_F_contig3750_10345_1) or (Ecto_sp3_F_contig11535_1295_1 and Ecto_sp3_F_contig18542_5331_1) or (Ecto_sp3_F_contig5587_13369_1) or (Ecto_sp3_F_contig14036_2973_1 and Ecto_sp3_F_contig29298_8667_1) or (Ecto_sp3_F_contig3935_10662_1) or (Ecto_sp3_F_contig327_9437_1) or (Ecto_sp3_F_contig6512_14574_1) or (Ecto_sp3_F_contig12393_1906_1) or (Ecto_sp3_F_contig5290_12931_1) or (Ecto_sp3_F_contig44363_11521_1) or (Ecto_sp3_F_contig9606_17693_1) | -
UBIQUITIN--PROTEIN-LIGASE-RXN | ATP + an [E1 ubiquitin-activating enzyme]-L-cysteine + a [ubiquitin] C-terminal glycine => an [E1 ubiquitin-activating enzyme]-S-ubiquitinyl-L-cysteine + AMP + diphosphate | cytosol | - | (Ecto_sp3_F_contig4643_11880_1) or (Ecto_sp3_F_contig2841_8445_1) or (Ecto_sp3_F_contig9292_17424_1) or (Ecto_sp3_F_contig4322_11334_1) or (Ecto_sp3_F_contig5056_12579_1) or (Ecto_sp3_F_contig408_10919_1) or (Ecto_sp3_F_contig3788_10405_1) or (Ecto_sp3_F_contig960_17686_1) or (Ecto_sp3_F_contig1787_5006_1) or (Ecto_sp3_F_contig3987_10755_1) or (Ecto_sp3_F_contig5419_13118_1) or (Ecto_sp3_F_contig3070_8995_1) or (Ecto_sp3_F_contig2459_7421_1) or (Ecto_sp3_F_contig47635_12097_1) or (Ecto_sp3_F_contig10123_211_1) or (Ecto_sp3_F_contig960_17686_1 and Ecto_sp3_F_contig47635_12097_1) or (Ecto_sp3_F_contig3016_8894_1) or (Ecto_sp3_F_contig14456_3222_1) or (Ecto_sp3_F_contig17676_4925_1) or (Ecto_sp3_F_contig13540_2659_1) | -
RXN-16314 | an [E1 ubiquitin-activating enzyme]-S-ubiquitinyl-L-cysteine + an [(E3-independent) E2 ubiquitin-conjugating enzyme]-L-cysteine => an [E1 ubiquitin-activating enzyme]-L-cysteine + an [(E3-independent) E2 ubiquitin-conjugating enzyme]-S-ubiquitinyl-L-cysteine | cytosol | - | Ecto_sp3_F_contig3070_8995_1 | -
RXN-16313 | an [(E3-independent) E2 ubiquitin-conjugating enzyme]-S-ubiquitinyl-L-cysteine + a [protein]-L-lysine => a [protein]-N6-monoubiquitinyl-L-lysine + an [(E3-independent) E2 ubiquitin-conjugating enzyme]-L-cysteine + H+ | cytosol | - | Ecto_sp3_F_contig3070_8995_1 | -